# Biosynthesis of various antibiotics - Marinomonas sp. RS-M-Aa-14
KEGG pathway mrsm00998
Organism: Marinomonas sp. RS-M-Aa-14 (Prokaryotes > Bacteria > other Gammaproteobacteria > Marinomonas)
Derived from the reference map by orthology, which does not show that the pathway is active here.
Only part of this genome's gene assignments is listed here.
Class: Metabolism > Biosynthesis of other secondary metabolites

## Reactions
* Anthraniloyl-CoA => 2-Methylquinolin-4-ol. Anthraniloyl-CoA + 2 Malonyl-CoA <=> 2-Methylquinolin-4-ol + 3 CO2 + 3 CoA (R12049, EC 2.3.1.-). Catalysed by acyl carrier protein: acpP (ACJ3XJ_05465).
